One subsystem of Latilactobacillus_curvatus_ELA204023__testmultiplegenomes.RAST.fbamodel (TheMEMOLab/SalmonMicrobialGenomeAtlas_SMGA), a genome-scale metabolic model of Latilactobacillus curvatus: 10 reactions and 10 genes.
The model file names no subsystems; reactions are grouped by the subsystem or pathway that their identifiers have in BiGG, VMH, KEGG or MetaCyc, so a group may be only a fragment of its pathway.

1. Carbon dioxide ammonia ligase ADP forming carbamate phosphorylating, EC 6.3.4.16, 6.3.4.16-
   H2O + 2 ATP + CO2 + NH3 → 2 ADP + Phosphate + 3 H+ + Carbamoylphosphate  (cytosol_0)
   Genes: Latilactobacillus_curvatus_ELA204023__testmultiplegenomes.RAST.CDS.1397

2. L-aspartate:L-glutamine amido-ligase (AMP-forming), EC 6.3.5.4
   H2O + ATP + L-Aspartate + L-Glutamine → PPi + AMP + L-Glutamate + 2 H+ + L-Asparagine  (cytosol_0)
   Genes: Latilactobacillus_curvatus_ELA204023__testmultiplegenomes.RAST.CDS.687

3. L glutamine D fructose 6 phosphate isomerase deaminating, EC 2.6.1.16
   L-Glutamine + D-fructose-6-phosphate ⇌ L-Glutamate + D-Glucosamine phosphate  (cytosol_0)
   Genes: Latilactobacillus_curvatus_ELA204023__testmultiplegenomes.RAST.CDS.46

4. L-Glutamate:ammonia ligase (ADP-forming), EC 6.3.1.2
   ATP + NH3 + L-Glutamate → ADP + Phosphate + L-Glutamine + H+  (cytosol_0)
   Genes: Latilactobacillus_curvatus_ELA204023__testmultiplegenomes.RAST.CDS.1314

5. L-Glutamine amidohydrolase, EC 3.5.1.2, 3.5.1.38, 6.3.5.4
   H2O + L-Glutamine → NH3 + L-Glutamate  (cytosol_0)
   Genes: Latilactobacillus_curvatus_ELA204023__testmultiplegenomes.RAST.CDS.272 or Latilactobacillus_curvatus_ELA204023__testmultiplegenomes.RAST.CDS.273

6. L-Aspartate:2-oxoglutarate aminotransferase, EC 2.6.1.1
   2-Oxoglutarate + L-Aspartate ⇌ L-Glutamate + Oxaloacetate  (cytosol_0)
   Genes: Latilactobacillus_curvatus_ELA204023__testmultiplegenomes.RAST.CDS.42

7. L-Glutamate:NADP+ oxidoreductase (transaminating), EC 1.4.1.13
   NADP + 2 L-Glutamate → H+ + NADPH + 2-Oxoglutarate + L-Glutamine  (cytosol_0)
   Genes: unknown gene

8. L-Asparagine amidohydrolase, EC 3.5.1.1, 3.5.1.38
   H2O + L-Asparagine → NH3 + L-Aspartate  (cytosol_0)
   Genes: Latilactobacillus_curvatus_ELA204023__testmultiplegenomes.RAST.CDS.616

9. aspartate racemase, EC 5.1.1.13
   L-Aspartate ⇌ D-Aspartate  (cytosol_0)
   Genes: Latilactobacillus_curvatus_ELA204023__testmultiplegenomes.RAST.CDS.1075

10. L aspartate 4 carboxy lyase L alanine forming, EC 4.1.1.12
   L-Aspartate + H+ → CO2 + L-Alanine  (cytosol_0)
   Genes: Latilactobacillus_curvatus_ELA204023__testmultiplegenomes.RAST.CDS.1073

Genes: Latilactobacillus_curvatus_ELA204023__testmultiplegenomes.RAST.CDS.687, Latilactobacillus_curvatus_ELA204023__testmultiplegenomes.RAST.CDS.46, Latilactobacillus_curvatus_ELA204023__testmultiplegenomes.RAST.CDS.1075, Latilactobacillus_curvatus_ELA204023__testmultiplegenomes.RAST.CDS.1314, Latilactobacillus_curvatus_ELA204023__testmultiplegenomes.RAST.CDS.1397, Latilactobacillus_curvatus_ELA204023__testmultiplegenomes.RAST.CDS.272, Latilactobacillus_curvatus_ELA204023__testmultiplegenomes.RAST.CDS.273, Latilactobacillus_curvatus_ELA204023__testmultiplegenomes.RAST.CDS.42, Latilactobacillus_curvatus_ELA204023__testmultiplegenomes.RAST.CDS.1073, Latilactobacillus_curvatus_ELA204023__testmultiplegenomes.RAST.CDS.616

Subsystem: Alanine, aspartate and glutamate metabolism